Cardiolipin Biosynthesis CL(15:0/16:0/i-16:0/i-17:0) (SMP0204833)

Organism: Homo sapiens
Category: Metabolic

Summary
Cardiolipin (CL) is an important component of the inner mitochondrial membrane where it constitutes about 20% of the total lipid composition. It is essential for the optimal function of numerous enzymes that are involved in mitochondrial energy metabolism (Wikipedia). Cardiolipin biosynthesis occurs mainly in the mitochondria, but there also exists an alternative synthesis route for CDP-diacylglycerol that takes place in the endoplasmic reticulum. This second route may supplement this pathway. All membrane-localized enzymes are coloured dark green in the image. First, dihydroxyacetone phosphate (or glycerone phosphate) from glycolysis is used by the cytosolic enzyme glycerol-3-phosphate dehydrogenase [NAD(+)] to synthesize sn-glycerol 3-phosphate. Second, the mitochondrial outer membrane enzyme glycerol-3-phosphate acyltransferase esterifies an acyl-group to the sn-1 position of sn-glycerol 3-phosphate to form 1-acyl-sn-glycerol 3-phosphate (lysophosphatidic acid or LPA). Third, the enzyme 1-acyl-sn-glycerol-3-phosphate acyltransferase converts LPA into phosphatidic acid (PA or 1,2-diacyl-sn-glycerol 3-phosphate) by esterifying an acyl-group to the sn-2 position of the glycerol backbone. PA is then transferred to the inner mitochondrial membrane to continue cardiolipin synthesis. Fourth, magnesium-dependent phosphatidate cytidylyltransferase catalyzes the conversion of PA into CDP-diacylglycerol. Fifth, CDP-diacylglycerol--glycerol-3-phosphate 3-phosphatidyltransferase synthesizes phosphatidylglycerophosphate (PGP). Sixth, phosphatidylglycerophosphatase and protein-tyrosine phosphatase dephosphorylates PGP to form phosphatidylglycerol (PG). Last, cardiolipin synthase catalyzes the synthesis of cardiolipin by transferring a phosphatidyl group from a second CDP-diacylglycerol to PG. It requires a divalent metal cation cofactor.

Proteins
Glycerol-3-phosphate dehydrogenase [NAD(+)], cytoplasmic (GPD1, P21695); 1-Acyl-sn-glycerol-3-phosphate acyltransferase epsilon (AGPAT5, Q9NUQ2); Phosphatidate cytidylyltransferase 2 (CDS2, O95674); CDP-diacylglycerol--glycerol-3-phosphate 3-phosphatidyltransferase, mitochondrial (PGS1, Q32NB8); Phosphatidylglycerophosphatase and protein-tyrosine phosphatase 1 (PTPMT1, Q8WUK0); Cardiolipin synthase (CRLS1, Q9UJA2); Glycerol-3-phosphate acyltransferase

Genes in the diagram
GPAM

Metabolites
CDP-DG(15:0/16:0); CDP-DG(i-16:0/i-17:0); Coenzyme A; Cytidine monophosphate; Cytidine triphosphate; Dihydroxyacetone phosphate; Glycerol 3-phosphate; Hydrogen Ion; LysoPA(15:0/0:0); NAD; NADH; PA(15:0/16:0); Pentadecanoyl-CoA; PG(16:0/16:0); PGP(15:0/16:0); Phosphate; Pyrophosphate; Water

Reactions among these elements
1. Dihydroxyacetone phosphate + NADH => Glycerol 3-phosphate + NAD; catalysed by Glycerol-3-phosphate dehydrogenase [NAD(+)], cytoplasmic (GPD1)
2. CDP-DG(15:0/16:0) + Glycerol 3-phosphate => PGP(15:0/16:0) + Cytidine monophosphate; catalysed by CDP-diacylglycerol--glycerol-3-phosphate 3-phosphatidyltransferase, mitochondrial
3. Pentadecanoyl-CoA + Glycerol 3-phosphate => Coenzyme A + LysoPA(15:0/0:0); catalysed by Glycerol-3-phosphate acyltransferase (GPAM), glycerol-3-phosphate acyltransferase

References
PMID 16678169, PMID 21173190, PMID 22409430, PMID 16460752, PMID 24549054, PMID 7772607, PMID 14702039, PMID 17974005